Magnetospirillum_magneticum_AMB (FreilichLab/Supplementary_methanogenesis): Tyrosine metabolism
Organism: Paramagnetospirillum magneticum
8 reactions and 8 genes.
The model file names no subsystems; reactions are grouped by the subsystem or pathway that their identifiers have in BiGG, VMH, KEGG or MetaCyc, so a group may be only a fragment of its pathway.

- 2,4-Dihydroxyhept-2-enedioate => H2O + 2-Oxohept-3-enedioate in the cytosol_0. rxn02883 (EC 4.2.1.-), encoded by fig_6666666_883286_peg_853.
- H+ + L-Tyrosine => Tyramine + CO2 in the cytosol_0. L tyrosine carboxy lyase tyramine forming (EC 4.1.1.25, 4.1.1.28), encoded by fig_6666666_883286_peg_3009.
- 2,4-Dihydroxyhept-2-enedioate => 4-Oxobutanoate + Pyruvate in the cytosol_0. rxn01203 (EC 4.1.2.-), encoded by fig_6666666_883286_peg_852.
- Homoprotocatechuate + O2 => H+ + 5-Carboxymethyl-2-hydroxymuconic semialdehyde in the cytosol_0. 3,4-Dihydroxyphenylacetate:oxygen 2,3-oxidoreductase (decyclizing) (EC 1.13.11.15), encoded by fig_6666666_883286_peg_855.
- 5-Carboxymethyl-2-hydroxymuconic semialdehyde + H2O + NAD => NADH + 5-Carboxymethyl-2-hydroxymuconate + 2 H+ in the cytosol_0. 5-carboxymethyl-2-hydroxymuconic-semialdehyde:NAD+ oxidoreductase (EC 1.1.1.312, 1.2.1.45, 1.2.1.60), encoded by fig_6666666_883286_peg_856.
- 5-Carboxymethyl-2-hydroxymuconate <=> 5-Carboxy-2-oxohept-3-enedioate in the cytosol_0. 5 Carboxymethyl 2 hydroxymuconate delta2 delta4 2 oxo delta3 isomerase (EC 5.3.3.10), encoded by fig_6666666_883286_peg_857 or fig_6666666_883286_peg_854.
- H+ + 5-Carboxy-2-oxohept-3-enedioate => 2-Hydroxyhepta-2,4-dienedioate + CO2 in the cytosol_0. 5-Oxopent-3-ene-1,2,5-tricarboxylate carboxy-lyase (EC 4.1.1.68), encoded by fig_6666666_883286_peg_2980.
- 2-Hydroxyhepta-2,4-dienedioate => 2-Oxohept-3-enedioate in the cytosol_0. rxn02885 (EC 5.3.2.M1, 5.3.3.-), encoded by fig_6666666_883286_peg_2980.

Genes: fig_6666666_883286_peg_856, fig_6666666_883286_peg_2980, fig_6666666_883286_peg_853, fig_6666666_883286_peg_3009, fig_6666666_883286_peg_852, fig_6666666_883286_peg_857, fig_6666666_883286_peg_854, fig_6666666_883286_peg_855